One subsystem of myb71 (jotech/gapseq), a genome-scale metabolic model of an organism or community that the file does not name: 91 reactions and 27 genes.

reaction | equation | compartment | EC | gene rule | PMID
Succinyl-CoA:acetyl-CoA C-acyltransferase | CoA + 3-Oxoadipyl-CoA → Acetyl-CoA + Succinyl-CoA | cytosol | 2.3.1.16, 2.3.1.9 | MYb71_1_2294 or MYb71_2_1084 or MYb71_2_1229 or MYb71_2_1631 or MYb71_2_2096 or MYb71_2_814 | -
acetyl-CoA:propanoyl-CoA 2-C-acetyltransferase | Acetyl-CoA + Propionyl-CoA ⇌ CoA + 2-Methylacetoacetyl-CoA | cytosol | 2.3.1.16, 2.3.1.9 | MYb71_1_2294 or MYb71_2_1084 or MYb71_2_1229 or MYb71_2_1631 or MYb71_2_2096 or MYb71_2_814 | -
butanoyl-CoA:acetyl-CoA C-butanoyltransferase | Acetyl-CoA + Butyryl-CoA ⇌ CoA + 3-Oxohexanoyl-CoA | cytosol | 2.3.1.16, 2.3.1.9 | MYb71_1_2294 or MYb71_2_1084 or MYb71_2_1229 or MYb71_2_1631 or MYb71_2_2096 or MYb71_2_814 | -
(S)-Hydroxyhexanoyl-CoA:NAD+ oxidoreductase | NAD + (S)-Hydroxyhexanoyl-CoA ⇌ H+ + NADH + 3-Oxohexanoyl-CoA | cytosol | 1.1.1.35 | MYb71_1_2416 or MYb71_1_938 or MYb71_2_1230 or MYb71_2_815 | -
Octanoyl-CoA:acetyl-CoA C-acyltransferase | Acetyl-CoA + Octanoyl-CoA ⇌ CoA + 3-Oxodecanoyl-CoA | cytosol | 2.3.1.16, 2.3.1.9 | MYb71_1_2294 or MYb71_2_1084 or MYb71_2_1229 or MYb71_2_1631 or MYb71_2_2096 or MYb71_2_814 | -
(S)-Hydroxydecanoyl-CoA:NAD+ oxidoreductase | NAD + (S)-Hydroxydecanoyl-CoA ⇌ H+ + NADH + 3-Oxodecanoyl-CoA | cytosol | 1.1.1.35 | MYb71_1_2416 or MYb71_1_938 or MYb71_2_1230 or MYb71_2_815 | -
myristoyl-CoA:acetylCoA C-myristoyltransferase | Acetyl-CoA + Myristoyl-CoA ⇌ CoA + 3-Oxopalmitoyl-CoA | cytosol | 2.3.1.16, 2.3.1.9 | MYb71_1_2294 or MYb71_2_1084 or MYb71_2_1229 or MYb71_2_1631 or MYb71_2_2096 or MYb71_2_814 | -
(S)-3-Hydroxyhexadecanoyl-CoA:NAD+ oxidoreductase | NAD + (S)-3-Hydroxyhexadecanoyl-CoA ⇌ H+ + NADH + 3-Oxopalmitoyl-CoA | cytosol | 1.1.1.35 | MYb71_1_2416 or MYb71_1_938 or MYb71_2_1230 or MYb71_2_815 | -
Decanoyl-CoA:acetyl-CoA C-acyltransferase | Acetyl-CoA + Decanoyl-CoA ⇌ CoA + 3-Oxododecanoyl-CoA | cytosol | 2.3.1.16, 2.3.1.9 | MYb71_1_2294 or MYb71_2_1084 or MYb71_2_1229 or MYb71_2_1631 or MYb71_2_2096 or MYb71_2_814 | -
(S)-3-Hydroxydodecanoyl-CoA:NAD+ oxidoreductase | NAD + (S)-3-Hydroxydodecanoyl-CoA ⇌ H+ + NADH + 3-Oxododecanoyl-CoA | cytosol | 1.1.1.35 | MYb71_1_2416 or MYb71_1_938 or MYb71_2_1230 or MYb71_2_815 | -
Hexanoyl-CoA:acetyl-CoA C-acyltransferase | Acetyl-CoA + Hexanoyl-CoA ⇌ CoA + 3-Oxooctanoyl-CoA | cytosol | 2.3.1.16, 2.3.1.9 | MYb71_1_2294 or MYb71_2_1084 or MYb71_2_1229 or MYb71_2_1631 or MYb71_2_2096 or MYb71_2_814 | -
(S)-Hydroxyoctanoyl-CoA:NAD+ oxidoreductase | NAD + (S)-Hydroxyoctanoyl-CoA ⇌ H+ + NADH + 3-Oxooctanoyl-CoA | cytosol | 1.1.1.35 | MYb71_1_2416 or MYb71_1_938 or MYb71_2_1230 or MYb71_2_815 | -
rxn03796 | CoA + Benzoyl acetyl-CoA ⇌ H+ + Acetyl-CoA + Benzoyl-CoA | cytosol | 2.3.1.16, 2.3.1.9 | MYb71_1_2294 or MYb71_2_1084 or MYb71_2_1229 or MYb71_2_1631 or MYb71_2_2096 or MYb71_2_814 | -
Acyl-CoA:acetyl-CoA C-acyltransferase | Acetyl-CoA + Acyl-CoA ⇌ CoA + 3-Oxoacyl-CoA | cytosol | 2.3.1.16, 2.3.1.9 | MYb71_1_2294 or MYb71_2_1084 or MYb71_2_1229 or MYb71_2_1631 or MYb71_2_2096 or MYb71_2_814 | -
(3S)-3-Hydroxyacyl-CoA:NAD+ oxidoreductase | NAD + (S)-3-Hydroxyacyl-CoA ⇌ H+ + NADH + 3-Oxoacyl-CoA | cytosol | 1.1.1.35 | MYb71_1_2416 or MYb71_1_938 or MYb71_2_1230 or MYb71_2_815 | -
Lauroyl-CoA:acetyl-CoA C-acyltransferase | Acetyl-CoA + Lauroyl-CoA ⇌ CoA + 3-Oxotetradecanoyl-CoA | cytosol | 2.3.1.16, 2.3.1.9 | MYb71_1_2294 or MYb71_2_1084 or MYb71_2_1229 or MYb71_2_1631 or MYb71_2_2096 or MYb71_2_814 | -
(S)-3-Hydroxytetradecanoyl-CoA:NAD+ oxidoreductase | H+ + NADH + 3-Oxotetradecanoyl-CoA → NAD + (S)-3-Hydroxytetradecanoyl-CoA | cytosol | 1.1.1.35 | MYb71_1_2416 or MYb71_1_938 or MYb71_2_1230 or MYb71_2_815 | -
(S)-3-Hydroxytetradecanoyl-CoA hydro-lyase | (S)-3-Hydroxytetradecanoyl-CoA ⇌ H2O + (2E)-Tetradecenoyl-CoA | cytosol | 4.2.1.17 | MYb71_1_2749 or MYb71_1_937 or MYb71_2_1230 or MYb71_2_815 | -
Tetradecanoyl-CoA:(acceptor) 2,3-oxidoreductase | H+ + FAD + Myristoyl-CoA ⇌ FADH2 + (2E)-Tetradecenoyl-CoA | cytosol | 1.3.8.7 | MYb71_1_1646 or MYb71_1_33 or MYb71_1_462 or MYb71_1_936 or MYb71_2_1232 or MYb71_2_1632 or MYb71_2_2103 or MYb71_2_813 | -
rxn07681 | Acetyl-CoA + OPC6-CoA ⇌ CoA + 3-Oxo-OPC8-CoA | cytosol | 2.3.1.16, 2.3.1.9 | MYb71_1_2294 or MYb71_2_1084 or MYb71_2_1229 or MYb71_2_1631 or MYb71_2_2096 or MYb71_2_814 | -
rxn07680 | NAD + 3-Hydroxy-OPC8-CoA ⇌ H+ + NADH + 3-Oxo-OPC8-CoA | cytosol | 1.1.1.35 | MYb71_1_2416 or MYb71_1_938 or MYb71_2_1230 or MYb71_2_815 | -
rxn07685 | Acetyl-CoA + OPC4-CoA ⇌ CoA + 3-Oxo-OPC6-CoA | cytosol | 2.3.1.16, 2.3.1.9 | MYb71_1_2294 or MYb71_2_1084 or MYb71_2_1229 or MYb71_2_1631 or MYb71_2_2096 or MYb71_2_814 | -
rxn07684 | NAD + 3-Hydroxy-OPC6-CoA ⇌ H+ + NADH + 3-Oxo-OPC6-CoA | cytosol | 1.1.1.35 | MYb71_1_2416 or MYb71_1_938 or MYb71_2_1230 or MYb71_2_815 | -
rxn07689 | Acetyl-CoA + (+)-7-Isojasmonic acid CoA ⇌ CoA + 3-Oxo-OPC4-CoA | cytosol | 2.3.1.16, 2.3.1.9 | MYb71_1_2294 or MYb71_2_1084 or MYb71_2_1229 or MYb71_2_1631 or MYb71_2_2096 or MYb71_2_814 | -
rxn07688 | NAD + 3-Hydroxy-OPC4-CoA ⇌ H+ + NADH + 3-Oxo-OPC4-CoA | cytosol | 1.1.1.35 | MYb71_1_2416 or MYb71_1_938 or MYb71_2_1230 or MYb71_2_815 | -
rxn07727 | Acetyl-CoA + (4Z,7Z,10Z,13Z,16Z,19Z)-Docosahexaenoyl-CoA ⇌ CoA + (6Z,9Z,12Z,15Z,18Z,21Z)-3-Oxotetracosahexa-6,9,12,15,18,21-enoyl-CoA | cytosol | 2.3.1.16, 2.3.1.9 | MYb71_1_2294 or MYb71_2_1084 or MYb71_2_1229 or MYb71_2_1631 or MYb71_2_2096 or MYb71_2_814 | -
rxn07743 | Acetyl-CoA + (4Z,7Z,10Z,13Z,16Z)-Docosapentaenoyl-CoA ⇌ CoA + (6Z,9Z,12Z,15Z,18Z)-3-Oxotetracosapenta-6,9,12,15,18-enoyl-CoA | cytosol | 2.3.1.16, 2.3.1.9 | MYb71_1_2294 or MYb71_2_1084 or MYb71_2_1229 or MYb71_2_1631 or MYb71_2_2096 or MYb71_2_814 | -
7-methyl-3-oxo-6-octenoyl-CoA:acetyl-CoA C-acyltransferase | CoA + 7-Methyl-3-oxo-6-octenoyl-CoA ⇌ Acetyl-CoA + 5-Methylhex-4-enoyl-CoA | cytosol | 2.3.1.16, 2.3.1.9 | MYb71_1_2294 or MYb71_2_1084 or MYb71_2_1229 or MYb71_2_1631 or MYb71_2_2096 or MYb71_2_814 | -
3-methylcrotonyl-CoA:acetyl-CoA C-acyltransferase | CoA + 5-Methyl-3-oxo-4-hexenoyl-CoA ⇌ H+ + Acetyl-CoA + Dimethylacryloyl-CoA | cytosol | 2.3.1.16, 2.3.1.9 | MYb71_1_2294 or MYb71_2_1084 or MYb71_2_1229 or MYb71_2_1631 or MYb71_2_2096 or MYb71_2_814 | -
Butanoate:CoA ligase (AMP-forming) | ATP + CoA + Butyrate → PPi + H+ + AMP + Butyryl-CoA | cytosol | 6.2.1.2, 6.2.1.3 | MYb71_1_309 or MYb71_1_622 or MYb71_2_1248 | -
Palmitate:CoA ligase (AMP-forming) | ATP + CoA + Palmitate → PPi + H+ + AMP + Palmitoyl-CoA | cytosol | 6.2.1.2, 6.2.1.3 | MYb71_1_309 or MYb71_1_622 or MYb71_2_1248 | -
Palmitoyl-CoA:oxygen 2-oxidoreductase | H+ + FAD + Palmitoyl-CoA → FADH2 + (2E)-Hexadecenoyl-CoA | cytosol | 1.3.8.7 | MYb71_1_1646 or MYb71_1_33 or MYb71_1_462 or MYb71_1_936 or MYb71_2_1232 or MYb71_2_1632 or MYb71_2_2103 or MYb71_2_813 | -
(S)-3-Hydroxyhexadecanoyl-CoA hydro-lyase | (S)-3-Hydroxyhexadecanoyl-CoA ⇌ H2O + (2E)-Hexadecenoyl-CoA | cytosol | 4.2.1.17 | MYb71_1_2749 or MYb71_1_937 or MYb71_2_1230 or MYb71_2_815 | -
(S)-3-Hydroxybutanoyl-CoA:NAD+ oxidoreductase | NAD + (S)-3-Hydroxybutyryl-CoA ⇌ H+ + NADH + Acetoacetyl-CoA | cytosol | 1.1.1.35 | MYb71_1_2416 or MYb71_1_938 or MYb71_2_1230 or MYb71_2_815 | -
3-Methylbutanoyl-CoA:(acceptor) 2,3-oxidoreductase | H+ + FAD + Isovaleryl-CoA → FADH2 + Dimethylacryloyl-CoA | cytosol | 1.3.8.4 | MYb71_1_1339 or MYb71_1_1646 or MYb71_1_33 or MYb71_1_462 or MYb71_1_936 or MYb71_2_1150 or MYb71_2_1232 or MYb71_2_1632 or MYb71_2_2103 or MYb71_2_773 or MYb71_2_813 | -
(S)-3-Hydroxydodecanoyl-CoA hydro-lyase | (S)-3-Hydroxydodecanoyl-CoA ⇌ H2O + (2E)-Dodecenoyl-CoA | cytosol | 4.2.1.17 | MYb71_1_2749 or MYb71_1_937 or MYb71_2_1230 or MYb71_2_815 | -
Lauroyl-CoA:(acceptor) 2,3-oxidoreductase | H+ + FAD + Lauroyl-CoA ⇌ FADH2 + (2E)-Dodecenoyl-CoA | cytosol | 1.3.8.7 | MYb71_1_1646 or MYb71_1_33 or MYb71_1_462 or MYb71_1_936 or MYb71_2_1232 or MYb71_2_1632 or MYb71_2_2103 or MYb71_2_813 | -
(S)-Hydroxydecanoyl-CoA hydro-lyase | (S)-Hydroxydecanoyl-CoA ⇌ H2O + (2E)-Decenoyl-CoA | cytosol | 4.2.1.17 | MYb71_1_2749 or MYb71_1_937 or MYb71_2_1230 or MYb71_2_815 | -
Decanoyl-CoA:(acceptor) 2,3-oxidoreductase | H+ + FAD + Decanoyl-CoA ⇌ FADH2 + (2E)-Decenoyl-CoA | cytosol | 1.3.8.7 | MYb71_1_1646 or MYb71_1_33 or MYb71_1_462 or MYb71_1_936 or MYb71_2_1232 or MYb71_2_1632 or MYb71_2_2103 or MYb71_2_813 | -
(S)-Hydroxyoctanoyl-CoA hydro-lyase | (S)-Hydroxyoctanoyl-CoA ⇌ H2O + (2E)-Octenoyl-CoA | cytosol | 4.2.1.17 | MYb71_1_2749 or MYb71_1_937 or MYb71_2_1230 or MYb71_2_815 | -
Octanoyl-CoA:oxygen 2-oxidoreductase | H+ + FAD + Octanoyl-CoA ⇌ FADH2 + (2E)-Octenoyl-CoA | cytosol | 1.3.8.7 | MYb71_1_1646 or MYb71_1_33 or MYb71_1_462 or MYb71_1_936 or MYb71_2_1232 or MYb71_2_1632 or MYb71_2_2103 or MYb71_2_813 | -
(S)-Hydroxyhexanoyl-CoA hydro-lyase | (S)-Hydroxyhexanoyl-CoA ⇌ H2O + (2E)-Hexenoyl-CoA | cytosol | 4.2.1.17 | MYb71_1_2749 or MYb71_1_937 or MYb71_2_1230 or MYb71_2_815 | -
Hexanoyl-CoA:(acceptor) 2,3-oxidoreductase | H+ + FAD + Hexanoyl-CoA ⇌ FADH2 + (2E)-Hexenoyl-CoA | cytosol | 1.3.8.7 | MYb71_1_1646 or MYb71_1_33 or MYb71_1_462 or MYb71_1_936 or MYb71_2_1632 or MYb71_2_773 or MYb71_2_813 | -
3alpha,7alpha,24-trihydroxy-5beta-cholestanoyl-CoA:NAD+ oxidoreductase | NAD + 3alpha,7alpha,24-Trihydroxy-5beta-cholestanoyl-CoA ⇌ H+ + NADH + 3alpha,7alpha-Dihydroxy-5beta-24-oxocholestanoyl-CoA | cytosol | 1.1.1.35 | MYb71_1_2416 or MYb71_1_938 or MYb71_2_1230 or MYb71_2_815 | -
acetyl-CoA C-acyltransferase, putative / 3-ketoacyl-CoA thiolase, putative | CoA + 3alpha,7alpha-Dihydroxy-5beta-24-oxocholestanoyl-CoA → Propionyl-CoA + Chenodeoxyglycocholoyl-CoA | cytosol | 2.3.1.16, 2.3.1.9 | MYb71_1_2294 or MYb71_2_1084 or MYb71_2_1229 or MYb71_2_1631 or MYb71_2_2096 or MYb71_2_814 | -
Propanoyl-CoA:(acceptor) 2,3-oxidoreductase | 2 H+ + FAD + Propionyl-CoA → Acrylyl-CoA + FADH2 | cytosol | 1.3.8.7 | MYb71_1_1646 or MYb71_1_33 or MYb71_1_462 or MYb71_1_936 or MYb71_2_1632 or MYb71_2_773 or MYb71_2_813 | -
Propanoyl-CoA:(acceptor) 2,3-oxidoreductase | 2 H+ + Propionyl-CoA + Electron-transferring flavoprotein → Acrylyl-CoA + Reduced electron-transferring flavoprotein | cytosol | 1.3.8.7 | MYb71_1_1646 or MYb71_1_33 or MYb71_1_462 or MYb71_1_936 or MYb71_2_1232 or MYb71_2_1632 or MYb71_2_2103 or MYb71_2_813 | -
3alpha,7alpha,12alpha,24-tetrahydroxy-5beta-cholestanoyl-CoA:NAD+ oxidoreductase | NAD + 3alpha,7alpha,12alpha,24-Tetrahydroxy-5beta-cholestanoyl-CoA ⇌ H+ + NADH + 3alpha,7alpha,12alpha-Trihydroxy-5beta-24-oxocholestanoyl-CoA | cytosol | 1.1.1.35 | MYb71_1_2416 or MYb71_1_938 or MYb71_2_1230 or MYb71_2_815 | -
3alpha,7alpha,12alpha,24-tetrahydroxy-5beta-cholestanoyl-CoA:NAD+ oxidoreductase | NAD + (24R,25R)-3alpha,7alpha,12alpha,24-Tetrahydroxy-5beta-cholestan-26- oyl-CoA ⇌ H+ + NADH + 3alpha,7alpha,12alpha-Trihydroxy-5beta-24-oxocholestanoyl-CoA | cytosol | 1.1.1.35 | MYb71_1_2416 or MYb71_1_938 or MYb71_2_1230 or MYb71_2_815 | -
(3S)-3-Hydroxyacyl-CoA:NAD+ oxidoreductase | NAD + (Hydroxymethylphenyl)succinyl-CoA ⇌ H+ + NADH + Benzoylsuccinyl-CoA | cytosol | 1.1.1.35 | MYb71_1_2416 or MYb71_1_938 or MYb71_2_1230 or MYb71_2_815 | -
(S)-3-hydroxyacyl-CoA:NAD+ oxidoreductase | H+ + NADH + 3-Oxoadipyl-CoA → NAD + (3S)-3-Hydroxyadipyl-CoA | cytosol | 1.1.1.35 | MYb71_1_2416 or MYb71_1_938 or MYb71_2_1230 or MYb71_2_815 | -
FACOAL140(ISO) | ATP + CoA + fa1 → PPi + AMP + fa1coa | cytosol | 6.2.1.2, 6.2.1.3 | MYb71_1_309 or MYb71_1_622 or MYb71_2_1248 | -
FACOAL150(anteiso) | ATP + CoA + fa4 → PPi + AMP + fa4coa | cytosol | 6.2.1.2, 6.2.1.3 | MYb71_1_309 or MYb71_1_622 or MYb71_2_1248 | -
FACOAL150(ISO) | ATP + CoA + fa3 → PPi + AMP + fa3coa | cytosol | 6.2.1.2, 6.2.1.3 | MYb71_1_309 or MYb71_1_622 or MYb71_2_1248 | -
FACOAL160(ISO) | ATP + CoA + fa6 → PPi + AMP + fa6coa | cytosol | 6.2.1.2, 6.2.1.3 | MYb71_1_309 or MYb71_1_622 or MYb71_2_1248 | -
FACOAL170(anteiso) | ATP + CoA + fa12 → PPi + AMP + fa12coa | cytosol | 6.2.1.2, 6.2.1.3 | MYb71_1_309 or MYb71_1_622 or MYb71_2_1248 | -
FACOAL170(ISO) | ATP + CoA + fa11 → PPi + AMP + fa11coa | cytosol | 6.2.1.2, 6.2.1.3 | MYb71_1_309 or MYb71_1_622 or MYb71_2_1248 | -
acyl-coenzyme A ligase | ATP + CoA + Myristic acid → PPi + H+ + AMP + Myristoyl-CoA | cytosol | 6.2.1.2, 6.2.1.3 | MYb71_1_309 or MYb71_1_622 or MYb71_2_1248 | -
(3S)-3-Hydroxyacyl-CoA hydro-lyase | (S)-3-Hydroxyacyl-CoA ⇌ H2O + trans-2-Enoyl-CoA | cytosol | 4.2.1.17 | MYb71_1_2749 or MYb71_1_937 or MYb71_2_1230 or MYb71_2_815 | -
rxn07679 | 3-Hydroxy-OPC8-CoA ⇌ H2O + trans-2-Enoyl-OPC8-CoA | cytosol | 4.2.1.17 | MYb71_1_2749 or MYb71_1_937 or MYb71_2_1230 or MYb71_2_815 | -
rxn07683 | 3-Hydroxy-OPC6-CoA ⇌ H2O + trans-2-Enoyl-OPC6-CoA | cytosol | 4.2.1.17 | MYb71_1_2749 or MYb71_1_937 or MYb71_2_1230 or MYb71_2_815 | -
rxn07687 | 3-Hydroxy-OPC4-CoA ⇌ H2O + trans-2-Enoyl-OPC4-CoA | cytosol | 4.2.1.17 | MYb71_1_2749 or MYb71_1_937 or MYb71_2_1230 or MYb71_2_815 | -
3-hydroxy-5-methylhex-4-enoyl-CoA:NAD+ oxidoreductase | NAD + 3-Hydroxy-5-methylhex-4-enoyl-CoA ⇌ H+ + NADH + 5-Methyl-3-oxo-4-hexenoyl-CoA | cytosol | 1.1.1.35 | MYb71_1_2416 or MYb71_1_938 or MYb71_2_1230 or MYb71_2_815 | -
fatty-acid-CoA ligase (decanoate transport via vectoral Co-A coupling) | ATP [cytosol] + CoA [cytosol] + H+ [extracellular space] + Decanoate [extracellular space] → PPi [cytosol] + 2 H+ [cytosol] + AMP [cytosol] + Decanoyl-CoA [cytosol] | several | 6.2.1.2, 6.2.1.3 | MYb71_1_309 or MYb71_1_622 or MYb71_2_1248 | -
fatty-acid-CoA ligase (dodecanoate transport via vectoral Co-A coupling) | ATP [cytosol] + CoA [cytosol] + H+ [extracellular space] + ddca [extracellular space] → PPi [cytosol] + 2 H+ [cytosol] + AMP [cytosol] + Lauroyl-CoA [cytosol] | several | 6.2.1.2, 6.2.1.3 | MYb71_1_309 or MYb71_1_622 or MYb71_2_1248 | -
fatty-acid-CoA ligase (tetradecanoate transport via vectoral Co-A coupling) | ATP [cytosol] + CoA [cytosol] + H+ [extracellular space] + Myristic acid [extracellular space] → PPi [cytosol] + 2 H+ [cytosol] + AMP [cytosol] + Myristoyl-CoA [cytosol] | several | 6.2.1.2, 6.2.1.3 | MYb71_1_309 or MYb71_1_622 or MYb71_2_1248 | -
fatty-acid-CoA ligase (tetradecenoate transport via vectoral Co-A coupling) | ATP [cytosol] + CoA [cytosol] + H+ [extracellular space] + tetradecenoate [extracellular space] → PPi [cytosol] + H+ [cytosol] + AMP [cytosol] + Tetradecenoyl-CoA [cytosol] | several | 6.2.1.2, 6.2.1.3 | MYb71_1_309 or MYb71_1_622 or MYb71_2_1248 | -
fatty-acid-CoA ligase (hexadecanoate transport via vectoral Co-A coupling) | ATP [cytosol] + CoA [cytosol] + H+ [extracellular space] + Palmitate [extracellular space] → PPi [cytosol] + 2 H+ [cytosol] + AMP [cytosol] + Palmitoyl-CoA [cytosol] | several | 6.2.1.2, 6.2.1.3 | MYb71_1_309 or MYb71_1_622 or MYb71_2_1248 | -
fatty-acid-CoA ligase (hexadecenoate transport via vectoral Co-A coupling) | ATP [cytosol] + CoA [cytosol] + H+ [extracellular space] + hexadecenoate [extracellular space] → PPi [cytosol] + H+ [cytosol] + AMP [cytosol] + Hexadecenoyl-CoA [cytosol] | several | 6.2.1.2, 6.2.1.3 | MYb71_1_309 or MYb71_1_622 or MYb71_2_1248 | -
fatty-acid-CoA ligase (octadecanoate transport via vectoral Co-A coupling) | ATP [cytosol] + CoA [cytosol] + H+ [extracellular space] + ocdca [extracellular space] → PPi [cytosol] + 2 H+ [cytosol] + AMP [cytosol] + strcoa [cytosol] | several | 6.2.1.2, 6.2.1.3 | MYb71_1_309 or MYb71_1_622 or MYb71_2_1248 | -
acyl-CoA dehydrogenase (octadecanoyl-CoA) | 2 H+ + FAD + strcoa → FADH2 + (2E)-Octadecenoyl-CoA | cytosol | 1.3.8.7 | MYb71_1_1646 or MYb71_1_33 or MYb71_1_462 or MYb71_1_936 or MYb71_2_1232 or MYb71_2_1632 or MYb71_2_2103 or MYb71_2_813 | -
fatty-acid-CoA ligase (octadecenoate transport via vectoral Co-A coupling) | ATP [cytosol] + CoA [cytosol] + H+ [extracellular space] + octadecenoate [extracellular space] → PPi [cytosol] + H+ [cytosol] + AMP [cytosol] + Octadecenoyl-CoA [cytosol] | several | 6.2.1.2, 6.2.1.3 | MYb71_1_309 or MYb71_1_622 or MYb71_2_1248 | -
fatty-acid-CoA ligase (hexanoate transport via vectoral Co-A coupling) | ATP [cytosol] + CoA [cytosol] + H+ [extracellular space] + Hexanoate [extracellular space] → PPi [cytosol] + 2 H+ [cytosol] + AMP [cytosol] + Hexanoyl-CoA [cytosol] | several | 6.2.1.2, 6.2.1.3 | MYb71_1_309 or MYb71_1_622 or MYb71_2_1248 | -
fatty-acid-CoA ligase (octanoate transport via vectoral Co-A coupling) | ATP [cytosol] + CoA [cytosol] + H+ [extracellular space] + octanoate [extracellular space] → PPi [cytosol] + 2 H+ [cytosol] + AMP [cytosol] + Octanoyl-CoA [cytosol] | several | 6.2.1.2, 6.2.1.3 | MYb71_1_309 or MYb71_1_622 or MYb71_2_1248 | -
3-hydroxyacyl-CoA dehydrogenase (3-oxooctadecanoyl-CoA) | NAD + (S)-3-Hydroxyoctadecanoyl-CoA → H+ + NADH + 3-Oxostearoyl-CoA | cytosol | 1.1.1.35 | MYb71_1_2416 or MYb71_1_938 or MYb71_2_1230 or MYb71_2_815 | -
3-ketoacyl-CoA thiolase | CoA + 3-Oxostearoyl-CoA → H+ + Acetyl-CoA + Palmitoyl-CoA | cytosol | 2.3.1.16, 2.3.1.9 | MYb71_1_2294 or MYb71_2_1084 or MYb71_2_1229 or MYb71_2_1631 or MYb71_2_2096 or MYb71_2_814 | -
octanoyl-CoA ligase | ATP + CoA + octanoate → PPi + H+ + AMP + Octanoyl-CoA | cytosol | 6.2.1.2, 6.2.1.3 | MYb71_1_309 or MYb71_1_622 or MYb71_2_1248 | -
fatty-acid--CoA ligase (octadecynoate) | ATP + CoA + octadecynoate → PPi + AMP + Octadecynoyl-CoA | cytosol | 6.2.1.2, 6.2.1.3 | MYb71_1_309 or MYb71_1_622 or MYb71_2_1248 | -
acyl-coenzyme A ligase | ATP + CoA + ocdca → PPi + H+ + AMP + strcoa | cytosol | 6.2.1.2, 6.2.1.3 | MYb71_1_309 or MYb71_1_622 or MYb71_2_1248 | -
acyl-coenzyme A ligase | ATP + CoA + ddca → PPi + H+ + AMP + Lauroyl-CoA | cytosol | 6.2.1.2, 6.2.1.3 | MYb71_1_309 or MYb71_1_622 or MYb71_2_1248 | -
fatty-acid--CoA ligase (decanoate), peroxisomal | ATP + CoA + Decanoate → PPi + H+ + AMP + Decanoyl-CoA | cytosol | 6.2.1.2, 6.2.1.3 | MYb71_1_309 or MYb71_1_622 or MYb71_2_1248 | -
fatty-acid--CoA ligase (Iso-C16:1) | ATP + CoA + Fatty acid (Iso-C16:1) ⇌ PPi + H+ + AMP + Iso-C16:1 CoA | cytosol | 6.2.1.2, 6.2.1.3 | MYb71_1_309 or MYb71_1_622 or MYb71_2_1248 | -
fatty-acid--CoA ligase (anteiso-C17:1) | ATP + CoA + Fatty acid (Anteiso-C17:1) ⇌ PPi + H+ + AMP + Anteiso-C17:1 CoA | cytosol | 6.2.1.2, 6.2.1.3 | MYb71_1_309 or MYb71_1_622 or MYb71_2_1248 | -
fatty-acid--CoA ligase (Iso-C17:1) | ATP + CoA + Fatty acid (Iso-C17:1) ⇌ PPi + H+ + AMP + Iso-C17:1 CoA | cytosol | 6.2.1.2, 6.2.1.3 | MYb71_1_309 or MYb71_1_622 or MYb71_2_1248 | -
fatty-acid--CoA ligase (Iso-C14:0) | ATP + CoA + fa1 → PPi + AMP + Iso-C14:0 CoA | cytosol | 6.2.1.2, 6.2.1.3 | MYb71_1_309 or MYb71_1_622 or MYb71_2_1248 | -
fatty-acid--CoA ligase (anteiso-C15:0) | ATP + CoA + fa4 → PPi + AMP + Anteiso-C15:0 CoA | cytosol | 6.2.1.2, 6.2.1.3 | MYb71_1_309 or MYb71_1_622 or MYb71_2_1248 | -
fatty-acid--CoA ligase (Iso-C15:0) | ATP + CoA + fa3 → PPi + AMP + Iso-C15:0 CoA | cytosol | 6.2.1.2, 6.2.1.3 | MYb71_1_309 or MYb71_1_622 or MYb71_2_1248 | -
fatty-acid--CoA ligase (Iso-C16:0) | ATP + CoA + fa6 → PPi + AMP + Iso-C16:0 CoA | cytosol | 6.2.1.2, 6.2.1.3 | MYb71_1_309 or MYb71_1_622 or MYb71_2_1248 | -
fatty-acid--CoA ligase (Iso-C17:0) | ATP + CoA + fa11 → PPi + AMP + Iso-C17:0 CoA | cytosol | 6.2.1.2, 6.2.1.3 | MYb71_1_309 or MYb71_1_622 or MYb71_2_1248 | -
acyl coa transferase (c18:1(c9)) | ATP + CoA + Oleate → PPi + H+ + AMP + cis-octadec-9-enoyl-coa | cytosol | 6.2.1.2, 6.2.1.3 | MYb71_1_309 or MYb71_1_622 or MYb71_2_1248 | -
3-Hydroxy-2-methylpropanoate:NAD+ oxidoreductase | NAD + (2R)-3-hydroxy-2-methylpropanoate ⇌ H+ + NADH + (2S)-2-methyl-3-oxopropanoate | cytosol | 1.1.1.35 | MYb71_1_1647 or MYb71_1_2416 or MYb71_1_938 or MYb71_2_1230 or MYb71_2_815 | -

Subsystem: fatty acid salvage